SRR9205539.asm1 (Gibbons-Lab/2021_microbiome_course_data): Folate biosynthesis
Organism: an organism or community that the file does not name
6 reactions and 3 genes.
The model file names no subsystems; reactions are grouped by the subsystem or pathway that their identifiers have in BiGG, VMH, KEGG or MetaCyc, so a group may be only a fragment of its pathway.

1. Dihydrofolate:NAD+ oxidoreductase (DHFOR), EC 1.5.1.3
   Folate + H+ + NADH -> 7,8-Dihydrofolate + NAD+  (cytosol)
   Genes: k141_22_89 or k141_22_90
   KEGG R02235; MetaNetX MNXR97399

2. Dihydroneopterin aldolase (DHNPA)
   Dihydroneopterin -> 2 Amino 4 hydroxy 6 hydroxymethyl 7 8 dihydropteridine + Glycolaldehyde  (cytosol)
   MetaNetX MNXR138235

3. Dihydropteroate synthase (DHPS)
   2 Amino 4 hydroxy 6 hydroxymethyl 7 8 dihydropteridine + 4-Aminobenzoate -> Dihydropteroate + H2O  (cytosol)
   Genes: k141_35_99
   MetaNetX MNXR142732

4. PABB, EC 2.6.1.85
   Chorismate + Ammonium -> 4-amino-4-deoxychorismate + H2O  (cytosol)
   KEGG R05552; MetaNetX MNXR102311

5. 5,6,7,8-Tetrahydrofolate:NAD+ oxidoreductase (THFOR1), EC 1.5.1.3
   Folate + 2 H+ + 2 NADH -> 2 NAD+ + 5,6,7,8-Tetrahydrofolate  (cytosol)
   Genes: k141_22_89 or k141_22_90
   KEGG R00937; MetaNetX MNXR104809

6. 5,6,7,8-Tetrahydrofolate:NADP+ oxidoreductase (THFOR2), EC 1.5.1.3
   Folate + 2 H+ + 2 NADPH -> 2 NADP+ + 5,6,7,8-Tetrahydrofolate  (cytosol)
   Genes: k141_22_89 or k141_22_90
   KEGG R00940; MetaNetX MNXR104810

Genes: k141_22_89, k141_22_90, k141_35_99